Organism: Mus musculus
Category: Metabolite Pathway / Metabolic
Propagated by homology from SMP0033734

Description:
A triglyceride (TG, triacylglycerol, TAG, or triacylglyceride) is an ester derived from glycerol and three fatty acids. Triglycerides are the main constituents of body fat in humans and other animals, as well as vegetable fat. They are also present in the blood to enable the bidirectional transference of adipose fat and blood glucose from the liver, and are a major component of human skin oils (Wikipedia). De novo biosynthesis of triglycerides is also known as the phosphatidic acid pathway, and it is mainly associated with the liver and adipose tissue. All membrane-localized enzymes are coloured dark green in the image. First, dihydroxyacetone phosphate (or glycerone phosphate) from glycolysis is used by the cytosolic enzyme glycerol-3-phosphate dehydrogenase [NAD(+)] to synthesize sn-glycerol 3-phosphate. Second, the mitochondrial outer membrane enzyme glycerol-3-phosphate acyltransferase esterifies an acyl-group to the sn-1 position of sn-glycerol 3-phosphate to form 1-acyl-sn-glycerol 3-phosphate (lysophosphatidic acid or LPA). The next three steps are localized to the endoplasmic reticulum membrane. The enzyme 1-acyl-sn-glycerol-3-phosphate acyltransferase converts LPA into phosphatidic acid (1,2-diacyl-sn-glycerol 3-phosphate) by esterifying an acyl-group to the sn-2 position of the glycerol backbone. Next, magnesium-dependent phosphatidate phosphatase catalyzes the conversion of phosphatidic acid into diacylglycerol. Last, the enzyme diacylglycerol O-acyltransferase synthesizes triacylglycerol from diacylglycerol and a fatty acyl-CoA.

Steps:
1. NADH + Dihydroxyacetone phosphate + Hydrogen Ion => NAD + Glycerol 3-phosphate; catalysed by Glycerol-3-phosphate dehydrogenase [NAD(+)], cytoplasmic (Gpd1)
2. Eicosanoyl-CoA + Glycerol 3-phosphate => Coenzyme A + LPA(20:0/0:0); catalysed by Glycerol-3-phosphate acyltransferase 1, mitochondrial (Gpam)
3. Transport: LPA(20:0/0:0) [Mitochondrial Outer Membrane] => LPA(20:0/0:0) [Endoplasmic Reticulum Membrane]
4. LPA(20:0/0:0) + Stearoyl-CoA => Coenzyme A + PA(20:0/18:0); catalysed by 1-acyl-sn-glycerol-3-phosphate acyltransferase beta (Agpat2)
5. Water + PA(20:0/18:0) => DG(20:0/18:0/0:0) + Phosphate; catalysed by Phosphatidate phosphatase LPIN1 (Lpin1)
6. DG(20:0/18:0/0:0) + Anteisoheneicosanoyl-CoA => Coenzyme A + TG(20:0/18:0/a-21:0); catalysed by Diacylglycerol O-acyltransferase 1 (Dgat1)

Linked pathways:
Glycolysis via Dihydroxyacetone phosphate

Proteins:
Diacylglycerol O-acyltransferase 1 (Dgat1, Q9Z2A7); Glycerol-3-phosphate acyltransferase 1, mitochondrial (Gpam, Q61586); Phosphatidate phosphatase LPIN1 (Lpin1, Q91ZP3); 1-acyl-sn-glycerol-3-phosphate acyltransferase beta (Agpat2, Q8K3K7); Glycerol-3-phosphate dehydrogenase [NAD(+)], cytoplasmic (Gpd1, P13707)

Metabolites:
Anteisoheneicosanoyl-CoA; Coenzyme A; DG(20:0/18:0/0:0); Dihydroxyacetone phosphate; Eicosanoyl-CoA; Glycerol 3-phosphate; Hydrogen Ion; LPA(20:0/0:0); NAD; NADH; PA(20:0/18:0); Phosphate; Stearoyl-CoA; TG(20:0/18:0/a-21:0); Water

References:
PMID 8944226, PMID 3027100, PMID 3755721, PMID 3015943, PMID 11792863, PMID 11138012, PMID 16141072

Pathway: De Novo Triacylglycerol Biosynthesis TG(20:0/18:0/a-21:0) (SMP0101879, PW102919)